Carnobacterium_0 (cgj-tang/MAMBO_MCMC_run): genome-scale metabolic model of an organism or community that the file does not name
File Carnobacterium_0.xml in the GitHub repository cgj-tang/MAMBO_MCMC_run.

The model has 1022 reactions, 974 metabolites and 627 genes. Metabolites by compartment: cytosol_0 871, extracellular_0 103.
The model file names no subsystems; reactions are grouped by the subsystem or pathway that their identifiers have in BiGG, VMH, KEGG or MetaCyc, so a group may be only a fragment of its pathway.

Subsystems (reactions, genes):
- Reactions with no subsystem: 334, 192
- Transport: 110, 132
- Exchange and demand reactions: 106, 0
- Pyrimidine metabolism: 57, 40
- Purine metabolism: 45, 28
- Fatty acid biosynthesis: 26, 10
- Glycolysis / Gluconeogenesis: 20, 25
- Porphyrin and chlorophyll metabolism: 19, 7
- Fatty acid elongation: 18, 5
- Glycine, serine and threonine metabolism: 16, 20
- Pentose phosphate pathway: 16, 19
- Arginine and proline metabolism: 15, 12
- Amino sugar and nucleotide sugar metabolism: 12, 18
- Terpenoid backbone biosynthesis: 12, 10
- Pentose and glucuronate interconversions: 11, 14
- Lysine biosynthesis: 10, 11
- Starch and sucrose metabolism: 10, 14
- Galactose metabolism: 10, 13
- Phenylalanine, tyrosine and tryptophan biosynthesis: 9, 8
- Cysteine and methionine metabolism: 9, 9
- Vitamin B6 metabolism: 8, 4
- Pyruvate metabolism: 8, 14
- Pantothenate and CoA biosynthesis: 8, 6
- Alanine, aspartate and glutamate metabolism: 7, 8
- Riboflavin metabolism: 7, 4
- Ubiquinone and other terpenoid-quinone biosynthesis: 7, 0
- One carbon pool by folate: 6, 5
- Peptidoglycan biosynthesis: 6, 4
- Nicotinate and nicotinamide metabolism: 6, 6
- Valine, leucine and isoleucine degradation: 5, 5
- Glycerophospholipid metabolism: 5, 2
- Glycerolipid metabolism: 4, 6
- Propanoate metabolism: 4, 4
- Glutathione metabolism: 4, 5
- Lysine degradation: 3, 4
- Carotenoid biosynthesis: 3, 1
- D-Glutamine and D-glutamate metabolism: 3, 3
- Methane metabolism: 3, 4
- D-Alanine metabolism: 3, 3
- Glyoxylate and dicarboxylate metabolism: 3, 2
- Fatty Acid Degradation: 3, 5
- Taurine and hypotaurine metabolism: 2, 2
- Histidine metabolism: 2, 3
- Streptomycin biosynthesis: 2, 2
- Fructose and mannose metabolism: 2, 3
- Folate biosynthesis: 2, 1
- Phenylalanine metabolism: 2, 2
- Inositol phosphate metabolism: 2, 1
- Butanoate metabolism: 2, 2
- Carbon fixation in photosynthetic organisms: 2, 4
- long-chain fatty acid activation: 2, 1
- aerobic respiration I (cytochrome c): 2, 3
- Benzoate degradation: 2, 2
- Lipoic acid metabolism: 1, 2
- poly(ribitol phosphate) wall teichoic acid biosynthesis I (B. subtilis): 1, 1
- pentose phosphate pathway (oxidative branch) I: 1, 1
- S-adenosyl-L-methionine cycle I: 1, 1
- superoxide radicals degradation: 1, 1
- glycerol degradation I: 1, 1
- ophiobolin F biosynthesis: 1, 2
- pyruvate fermentation to hexanol (engineered): 1, 1
- superpathway of phospholipid biosynthesis I (bacteria): 1, 2
- glycerol degradation V: 1, 3
- ATP biosynthesis: 1, 8
- sedoheptulose bisphosphate bypass: 1, 1
- Citrate cycle (TCA cycle): 1, 1
- L-lysine biosynthesis I: 1, 2
- Biotin metabolism: 1, 1
- superpathway of histidine, purine, and pyrimidine biosynthesis: 1, 1
- Synthesis and degradation of ketone bodies: 1, 1
- Thiamine metabolism: 1, 1
- enterobacterial common antigen biosynthesis: 1, 1
- Carbon fixation pathways in prokaryotes: 1, 1
- (aminomethyl)phosphonate degradation: 1, 1
- Valine, leucine and isoleucine biosynthesis: 1, 0
- Nitrogen metabolism: 1, 0
- aminopropanol phosphate biosynthesis II: 1, 0
- Tropane, piperidine and pyridine alkaloid biosynthesis: 1, 0
- superpathway of chorismate metabolism: 1, 0
- L-leucine degradation I: 1, 0

Biomass reaction GramPositiveBiomass auto biomass: 37.16 H2O + 41.2914 ATP + 0.00793966 NAD + 0.00793966 NADP + 0.00793966 CoA + 0.00793966 FAD + 0.00793966 Pyridoxal phosphate + 0.00793966 S-Adenosyl-L-methionine + 0.261005 L-Glutamate + 0.00793966 Heme + 0.00793966 Mn2+ + 0.409331 Glycine + 0.00793966 Zn2+ + 0.267561 L-Alanine + 0.0424026 GTP + 0.323695 L-Lysine + 0.148326 L-Aspartate + 0.00793966 GSH + 0.00793966 Sulfate + 0.193398 L-Arginine + 0.0261242 CTP + 0.261005 L-Glutamine + 0.216753 L-Serine + 0.00793966 TPP + 0.00793966 Cu2+ + 0.113498 L-Methionine + 0.0282247 UTP + 0.00793966 Ca2+ + 0.0544956 L-Tryptophan + 0.176189 L-Phenylalanine + 0.11104 L-Tyrosine + 0.056954 L-Cysteine + 0.00793966 Tetrahydrofolate + 0.00793966 Cl- + 0.34746 L-Leucine + 0.0173964 dATP + 0.00793966 Putrescine + 0.0819482 L-Histidine + 0.161028 L-Proline + 0.148326 L-Asparagine + 0.00793966 Co2+ + 0.307716 L-Valine + 0.186842 L-Threonine + 0.00793966 Calomide + 0.00793966 10-Formyltetrahydrofolate + 0.00793966 K+ + 0.00793966 Riboflavin + 0.00948107 dGTP + 0.00793966 Mg + 0.00793966 Spermidine + 0.270429 L-Isoleucine + 0.00793966 5-Methyltetrahydrofolate + 0.00948107 dCTP + 0.0173964 TTP + 0.00793966 Siroheme + 0.00180606 Bactoprenyl diphosphate + 0.00793966 Fe2+ + 0.00793966 fe3 + 0.00180606 tcam + 0.00793966 ACP + 0.00793966 2-Demethylmenaquinone 8 + 0.00793966 Menaquinone 8 + 0.00858713 phosphatidylethanolamine dioctadecanoyl + 0.00858713 Phosphatidylglycerol dioctadecanoyl + 0.00793966 Ubiquinone-8 + 0.00180606 Peptidoglycan polymer (n subunits) + 0.00180606 glycerol teichoic acid (n=45), linked, unsubstituted + 0.00180606 glycerol teichoic acid (n=45), linked, D-ala substituted + 0.00180606 glycerol teichoic acid (n=45), linked, glucose substituted + 0.00858713 Diisoheptadecanoylphosphatidylethanolamine + 0.00858713 Dianteisoheptadecanoylphosphatidylethanolamine + 0.00858713 Diisoheptadecanoylphosphatidylglycerol + 0.00858713 Dianteisoheptadecanoylphosphatidylglycerol + 0.00180606 Stearoyllipoteichoic acid (n=24), linked, unsubstituted + 0.00180606 Isoheptadecanoyllipoteichoic acid (n=24), linked, unsubstituted + 0.00180606 Anteisoheptadecanoyllipoteichoic acid (n=24), linked, unsubstituted + 0.00180606 Stearoyllipoteichoic acid (n=24), linked, glucose substituted + 0.00180606 Isoheptadecanoyllipoteichoic acid (n=24), linked, glucose substituted + 0.00180606 Anteisoheptadecanoyllipoteichoic acid (n=24), linked, glucose substituted + 0.00180606 Stearoyllipoteichoic acid (n=24), linked, N-acetyl-D-glucosamine + 0.00180606 Isoheptadecanoyllipoteichoic acid (n=24), linked, N-acetyl-D-glucosamine + 0.00180606 Anteisoheptadecanoyllipoteichoic acid (n=24), linked, N-acetyl-D-glucosamine + 0.00180606 Stearoyllipoteichoic acid (n=24), linked, D-alanine substituted + 0.00180606 Isoheptadecanoyllipoteichoic acid (n=24), linked, D-alanine substituted + 0.00180606 Anteisoheptadecanoyllipoteichoic acid (n=24), linked, D-alanine substituted + 0.00858713 Stearoylcardiolipin (B. subtilis) + 0.00858713 Isoheptadecanoylcardiolipin (B. subtilis) + 0.00858713 Anteisoheptadecanoylcardiolipin (B. subtilis) + Protein biosynthesis + DNA replication + RNA transcription => 41.257 ADP + 41.2491 Phosphate + 0.184901 PPi + 41.257 H+ + 0.00793966 Dimethylbenzimidazole + 0.00793966 Cobinamide + Biomass + 0.00793966 apo-ACP + 0.00722423 Peptidoglycan polymer (n-1 subunits)